One subsystem of AGORA2 Enterococcus faecalis ERV68, a genome-scale metabolic model of Enterococcus faecalis ERV68, version 2.01: 18 reactions and 2 genes.

1. Hydrolysis of L-alanyl-L-aspartate, EC 3.4.11.23
   L-alanyl-L-aspartate + Water ⇌ L-alanine + L-aspartate  (cytosol)
   Genes: HMPREF1338_RS18645 or HMPREF1338_RS06430

2. Hydrolysis of L-alanyl-L-glutamine, EC 3.4.11.23
   L-alanyl-L-glutamine + Water ⇌ L-alanine + L-glutamine  (cytosol)
   Genes: HMPREF1338_RS18645 or HMPREF1338_RS06430

3. Hydrolysis of L-alanyl-L-glutamate, EC 3.4.11.23
   L-alanyl-L-glutamate + Water ⇌ L-alanine + L-glutamate  (cytosol)
   Genes: HMPREF1338_RS18645 or HMPREF1338_RS06430

4. Hydrolysis of L-alanylglycine, EC 3.4.11.23
   L-alanylglycine + Water ⇌ L-alanine + Glycine  (cytosol)
   Genes: HMPREF1338_RS18645 or HMPREF1338_RS06430

5. Hydrolysis of L-alanyl-L-histidine, EC 3.4.11.23
   L-alanyl-L-histidine + Water ⇌ L-alanine + L-histidine  (cytosol)
   Genes: HMPREF1338_RS18645 or HMPREF1338_RS06430

6. Hydrolysis of L-alanyl-L-leucine, EC 3.4.11.23
   L-alanyl-L-leucine + Water ⇌ L-alanine + L-leucine  (cytosol)
   Genes: HMPREF1338_RS18645 or HMPREF1338_RS06430

7. Hydrolysis of L-alanyl-L-threonine, EC 3.4.11.23
   L-alanyl-L-threonine + Water ⇌ L-alanine + L-threonine  (cytosol)
   Genes: HMPREF1338_RS18645 or HMPREF1338_RS06430

8. Hydrolysis of L-methionyl-L-alanine, EC 3.4.11.23
   Water + L-methionyl-L-alanine ⇌ L-alanine + L-methionine  (cytosol)
   Genes: HMPREF1338_RS18645 or HMPREF1338_RS06430

9. Hydrolysis of Glycyl-L-methionine, EC 3.4.11.23
   Glycyl-L-methionine + Water ⇌ Glycine + L-methionine  (cytosol)
   Genes: HMPREF1338_RS18645 or HMPREF1338_RS06430

10. Hydrolysis of Glycyl-L-asparagine, EC 3.4.11.23
   Glycyl-L-asparagine + Water ⇌ L-asparagine + Glycine  (cytosol)
   Genes: HMPREF1338_RS18645 or HMPREF1338_RS06430

11. Hydrolysis of Glycyl-L-aspartate, EC 3.4.11.23
   Glycyl-L-aspartate + Water ⇌ L-aspartate + Glycine  (cytosol)
   Genes: HMPREF1338_RS18645 or HMPREF1338_RS06430

12. Hydrolysis of Glycyl-L-glutamine, EC 3.4.11.23
   Glycyl-L-glutamine + Water ⇌ L-glutamine + Glycine  (cytosol)
   Genes: HMPREF1338_RS18645 or HMPREF1338_RS06430

13. Hydrolysis of Glycyl-L-glutamate, EC 3.4.11.23
   Glycyl-L-glutamate + Water ⇌ L-glutamate + Glycine  (cytosol)
   Genes: HMPREF1338_RS18645 or HMPREF1338_RS06430

14. Hydrolysis of Glycylleucine, EC 3.4.11.2
   Glycylleucine + Water ⇌ Glycine + L-leucine  (cytosol)
   Genes: HMPREF1338_RS18645 or HMPREF1338_RS06430

15. Hydrolysis of Glycylphenylalanine, EC 3.4.11.2
   Glycylphenylalanine + Water ⇌ Glycine + L-phenylalanine  (cytosol)
   Genes: HMPREF1338_RS18645 or HMPREF1338_RS06430

16. Hydrolysis of Prolylglycine, EC 3.4.13.18
   Glycylproline + Water ⇌ Glycine + L-proline  (cytosol)
   Genes: HMPREF1338_RS18645 or HMPREF1338_RS06430

17. Hydrolysis of Glycyl-L-tyrosine, EC 3.4.11.23
   Glycyl-L-tyrosine + Water ⇌ Glycine + L-tyrosine  (cytosol)
   Genes: HMPREF1338_RS18645 or HMPREF1338_RS06430

18. Gly-Cys aminopeptidase
   Gly-Cys + Water → L-cysteine + Glycine  (cytosol)
   Genes: HMPREF1338_RS18645 or HMPREF1338_RS06430

Subsystem: Peptide metabolism